AGORA2 Shigella flexneri K 272: Histidine metabolism
Organism: Shigella flexneri K 272
12 reactions and 9 genes.

1. ATP phosphoribosyltransferase, EC 2.4.2.17
   ATP + 5-Phospho-alpha-D-ribose 1-diphosphate -> Diphosphate + 1-(5-Phosphoribosyl)-ATP  (cytosol)
   Genes: 766148.3.2718_1.peg

2. phosphoribosyl-ATP pyrophosphatase, EC 3.6.1.31
   H2O + 1-(5-Phosphoribosyl)-ATP -> H+ + Diphosphate + 1-(5-Phosphoribosyl)-AMP  (cytosol)
   Genes: 766148.3.2725_5_4.peg

3. phosphoribosyl-AMP cyclohydrolase, EC 3.5.4.19
   H2O + 1-(5-Phosphoribosyl)-AMP -> 1-(5-Phosphoribosyl)-5-[(5-phosphoribosylamino)methylideneamino]imidazole-4-carboxamide  (cytosol)
   Genes: 766148.3.2725_5_4.peg

4. 1-(5-phosphoribosyl)-5-[(5-phosphoribosylamino)methylideneamino)imidazole-4-carboxamide isomerase, EC 5.3.1.16
   1-(5-Phosphoribosyl)-5-[(5-phosphoribosylamino)methylideneamino]imidazole-4-carboxamide <-> 5-[(5-phospho-1-deoxyribulos-1-ylamino)methylideneamino]-1-(5-phosphoribosyl)imidazole-4-carboxamide  (cytosol)
   Genes: 766148.3.2723_6.peg

5. Imidazole-glycerol-3-phosphate synthase, EC 2.4.2.-
   L-glutamine + 5-[(5-phospho-1-deoxyribulos-1-ylamino)methylideneamino]-1-(5-phosphoribosyl)imidazole-4-carboxamide -> 5-Amino-1-(5-Phospho-D-ribosyl)imidazole-4-carboxamide + D-erythro-1-(Imidazol-4-yl)glycerol 3-phosphate + L-glutamate + H+  (cytosol)
   Genes: 766148.3.2722_7.peg

6. imidazoleglycerol-phosphate dehydratase, EC 4.2.1.19
   D-erythro-1-(Imidazol-4-yl)glycerol 3-phosphate -> H2O + 3-(Imidazol-4-yl)-2-oxopropyl phosphate  (cytosol)
   Genes: 766148.3.2721_11_8.peg

7. Histidinol-phosphate aminotransferase (EC 2.6.1.9)
   2-Oxoglutarate + L-Histidinol phosphate <-> L-glutamate + 3-(Imidazol-4-yl)-2-oxopropyl phosphate  (cytosol)
   Genes: 766148.3.2720_9.peg

8. histidinol-phosphatase, EC 3.1.3.15
   H2O + L-Histidinol phosphate -> L-Histidinol + phosphate  (cytosol)
   Genes: 766148.3.2721_11_8.peg

9. histidinol dehydrogenase, EC 1.1.1.23
   H2O + L-Histidinol + 2 NAD+ -> 3 H+ + L-histidine + 2 NADH  (cytosol)
   Genes: 766148.3.2719_15.peg

10. L-histidinol:NAD+ oxidoreductase
   L-Histidinol + NAD+ <-> H+ + L-Histidinal + NADH  (cytosol)
   Genes: SFK272_RS13140

11. L-histidinal:NAD+ oxidoreductase
   H2O + L-Histidinal + NAD+ -> 2 H+ + L-histidine + NADH  (cytosol)
   Genes: SFK272_RS13140

12. iad[c] amidohydrolase, EC 3.5.1.4
   H2O + Indole-3-acetamide -> indole-3-acetate + Ammonium  (cytosol)
   Genes: SFK272_RS02830

Genes: 766148.3.2718_1.peg, 766148.3.2719_15.peg, SFK272_RS13140, 766148.3.2721_11_8.peg, 766148.3.2720_9.peg, 766148.3.2722_7.peg, SFK272_RS02830, 766148.3.2725_5_4.peg, 766148.3.2723_6.peg